Glycolysis / Gluconeogenesis - Clostridium sp. BNL1100
KEGG pathway clb00010
Organism: Clostridium sp. BNL1100 (Prokaryotes > Bacteria > Clostridia > Clostridium)
The steps and any description are KEGG's general ones. This genome's genes are matched to them by orthology.
Class: Metabolism > Carbohydrate metabolism

Glycolysis is the process of converting glucose into pyruvate and generating small amounts of ATP (energy) and NADH (reducing power). It is a central pathway that produces important precursor metabolites: six-carbon compounds of glucose-6P and fructose-6P and three-carbon compounds of glycerone-P, glyceraldehyde-3P, glycerate-3P, phosphoenolpyruvate, and pyruvate. Acetyl-CoA, another important precursor metabolite, is produced by oxidative decarboxylation of pyruvate. When the enzyme genes of this pathway are examined in completely sequenced genomes, the reaction steps of three-carbon compounds from glycerone-P to pyruvate form a conserved core module, which is found in almost all organisms and which sometimes contains operon structures in bacterial genomes. Gluconeogenesis is a synthesis pathway of glucose from noncarbohydrate precursors. It is essentially a reversal of glycolysis with minor variations of alternative paths.

[Glycolysis (Embden-Meyerhof pathway), glucose => pyruvate (module M00001, complete in this genome)]
(1) alpha-D-Glucose => alpha-D-Glucose 6-phosphate. ATP + alpha-D-Glucose <=> ADP + alpha-D-Glucose 6-phosphate (R01786, EC 2.7.1.1, 2.7.1.2). Catalysed by hexokinase: Clo1100_3878; glucokinase: Clo1100_1778, Clo1100_3078, Clo1100_3208.
(2) alpha-D-Glucose 6-phosphate <=> D-Fructose 6-phosphate (R13199, EC 5.3.1.9). Catalysed by glucose-6-phosphate isomerase: Clo1100_1220.
(3) D-Fructose 6-phosphate => D-Fructose 1,6-bisphosphate. ATP + D-Fructose 6-phosphate <=> ADP + D-Fructose 1,6-bisphosphate (R00756, EC 2.7.1.11). Catalysed by 6-phosphofructokinase 1: Clo1100_3148; ATP-dependent phosphofructokinase / diphosphate-dependent phosphofructokinase: Clo1100_2661.
(4) D-Fructose 1,6-bisphosphate <=> Glycerone phosphate + D-Glyceraldehyde 3-phosphate (R01068, EC 4.1.2.13). Catalysed by fructose-bisphosphate aldolase, class II: Clo1100_2660.
(5) Glycerone phosphate <=> D-Glyceraldehyde 3-phosphate. D-Glyceraldehyde 3-phosphate <=> Glycerone phosphate (R01015, EC 5.3.1.1). Catalysed by triosephosphate isomerase (TIM): Clo1100_2704.
(6) D-Glyceraldehyde 3-phosphate <=> 3-Phospho-D-glyceroyl phosphate. D-Glyceraldehyde 3-phosphate + Orthophosphate + NAD+ <=> 3-Phospho-D-glyceroyl phosphate + NADH + H+ (R01061, EC 1.2.1.12). Catalysed by glyceraldehyde 3-phosphate dehydrogenase (phosphorylating): Clo1100_2719.
(7) 3-Phospho-D-glyceroyl phosphate <=> 3-Phospho-D-glycerate. ATP + 3-Phospho-D-glycerate <=> ADP + 3-Phospho-D-glyceroyl phosphate (R01512, EC 2.7.2.3). Catalysed by phosphoglycerate kinase: Clo1100_2704, Clo1100_0237.
(8) 3-Phospho-D-glycerate <=> 2-Phospho-D-glycerate. 2-Phospho-D-glycerate <=> 3-Phospho-D-glycerate (R01518, EC 5.4.2.12). Catalysed by 2,3-bisphosphoglycerate-independent phosphoglycerate mutase: Clo1100_0180, Clo1100_2703; 2,3-bisphosphoglycerate-independent phosphoglycerate mutase: Clo1100_2545.
(9) 2-Phospho-D-glycerate <=> Phosphoenolpyruvate. 2-Phospho-D-glycerate <=> Phosphoenolpyruvate + H2O (R00658, EC 4.2.1.11). Catalysed by enolase 1/2/3: Clo1100_2698.
(10) Phosphoenolpyruvate => Pyruvate. ATP + Pyruvate <=> ADP + Phosphoenolpyruvate (R00200, EC 2.7.1.40). Catalysed by pyruvate kinase: Clo1100_0638.

[Gluconeogenesis, oxaloacetate => fructose-6P (module M00003, partly present)]
(1) Oxaloacetate => Phosphoenolpyruvate. GTP + Oxaloacetate <=> GDP + Phosphoenolpyruvate + CO2 (R00431, EC 4.1.1.32). Catalysed by phosphoenolpyruvate carboxykinase (GTP): Clo1100_0221. Alternatively: ITP + Oxaloacetate <=> IDP + Phosphoenolpyruvate + CO2 (R00726, EC 4.1.1.32). Catalysed by phosphoenolpyruvate carboxykinase (GTP): Clo1100_0221.
(2) Phosphoenolpyruvate <=> 2-Phospho-D-glycerate. Reaction R00658 (Clo1100_2698), as in step 9 of module M00001.
(3) 2-Phospho-D-glycerate <=> 3-Phospho-D-glycerate. Reaction R01518 (Clo1100_0180, Clo1100_2703, Clo1100_2545), as in step 8 of module M00001.
(4) 3-Phospho-D-glycerate <=> 3-Phospho-D-glyceroyl phosphate. Reaction R01512 (Clo1100_2704, Clo1100_0237), as in step 7 of module M00001.
(5) 3-Phospho-D-glyceroyl phosphate <=> D-Glyceraldehyde 3-phosphate. Reaction R01061 (Clo1100_2719), as in step 6 of module M00001.
(6) D-Glyceraldehyde 3-phosphate <=> Glycerone phosphate. Reaction R01015 (Clo1100_2704), as in step 5 of module M00001.
(7) Glycerone phosphate + D-Glyceraldehyde 3-phosphate <=> D-Fructose 1,6-bisphosphate. Reaction R01068 (Clo1100_2660), as in step 4 of module M00001.
(8) D-Fructose 1,6-bisphosphate => D-Fructose 6-phosphate. Reaction R00762. No gene is listed for this step.

[Further reactions]
  Pyruvate <=> Acetyl-CoA. 2 Reduced ferredoxin + Acetyl-CoA + CO2 + 2 H+ <=> 2 Oxidized ferredoxin + Pyruvate + CoA (R01196, EC 1.2.7.1, 1.2.7.11). Catalysed by pyruvate ferredoxin oxidoreductase alpha subunit: Clo1100_4034; pyruvate ferredoxin oxidoreductase beta subunit: Clo1100_4033; pyruvate ferredoxin oxidoreductase delta subunit: Clo1100_4035; pyruvate ferredoxin oxidoreductase gamma subunit: Clo1100_4036; 2-oxoglutarate/2-oxoacid ferredoxin oxidoreductase subunit alpha: Clo1100_1589; 2-oxoglutarate/2-oxoacid ferredoxin oxidoreductase subunit beta: Clo1100_1590; pyruvate-ferredoxin/flavodoxin oxidoreductase: Clo1100_0018, Clo1100_2895.
  alpha-D-Glucose <=> beta-D-Glucose (R01602, EC 5.1.3.3). Catalysed by aldose 1-epimerase: Clo1100_1202.
  beta-D-Glucose => beta-D-Glucose 6-phosphate. ATP + beta-D-Glucose <=> ADP + beta-D-Glucose 6-phosphate (R01600, EC 2.7.1.1, 2.7.1.2). Catalysed by hexokinase: Clo1100_3878; glucokinase: Clo1100_1778, Clo1100_3078, Clo1100_3208.
  alpha-D-Glucose 6-phosphate <=> beta-D-Glucose 6-phosphate (R02739, EC 5.3.1.9). Catalysed by glucose-6-phosphate isomerase: Clo1100_1220.
  alpha-D-Glucose 6-phosphate <=> beta-D-Fructose 6-phosphate (R02740, EC 5.3.1.9). Catalysed by glucose-6-phosphate isomerase: Clo1100_1220.
  D-Fructose 6-phosphate <=> D-Fructose 1,6-bisphosphate. Diphosphate + D-Fructose 6-phosphate <=> Orthophosphate + D-Fructose 1,6-bisphosphate (R00764, EC 2.7.1.90). Catalysed by ATP-dependent phosphofructokinase / diphosphate-dependent phosphofructokinase: Clo1100_2661.
  Acetate => Acetyl-CoA. ATP + Acetate + CoA <=> AMP + Diphosphate + Acetyl-CoA (R00235, EC 6.2.1.1). Catalysed by acetyl-CoA synthetase: Clo1100_1244, Clo1100_1491.
  (S)-Lactate <=> Pyruvate. (S)-Lactate + NAD+ <=> Pyruvate + NADH + H+ (R00703, EC 1.1.1.27). Catalysed by L-lactate dehydrogenase: Clo1100_0135, Clo1100_0726.
  Ethanol <=> Acetaldehyde. Ethanol + NAD+ <=> Acetaldehyde + NADH + H+ (R00754, EC 1.1.1.1). Catalysed by S-(hydroxymethyl)glutathione dehydrogenase / alcohol dehydrogenase: Clo1100_2971; acetaldehyde dehydrogenase / alcohol dehydrogenase: Clo1100_3852, Clo1100_4002.
  D-Glucose 1-phosphate <=> alpha-D-Glucose 6-phosphate (R00959, EC 5.4.2.2). Catalysed by phosphoglucomutase: Clo1100_1121.
  Salicin 6-phosphate => beta-D-Glucose 6-phosphate. Salicin 6-phosphate + H2O <=> Salicyl alcohol + beta-D-Glucose 6-phosphate (R05134, EC 3.2.1.86). Catalysed by 6-phospho-beta-glucosidase: Clo1100_3292.
  Arbutin 6-phosphate => beta-D-Glucose 6-phosphate. Arbutin 6-phosphate + H2O <=> Hydroquinone + beta-D-Glucose 6-phosphate (R05133, EC 3.2.1.86). Catalysed by 6-phospho-beta-glucosidase: Clo1100_3292.

[Compounds on the reference map, across all species]
Pyruvate; Acetyl-CoA; D-Glucose; Acetate; Oxaloacetate; Thiamin diphosphate; Phosphoenolpyruvate; Acetaldehyde; D-Fructose 6-phosphate; D-Glucose 1-phosphate; Glycerone phosphate; D-Glyceraldehyde 3-phosphate; (S)-Lactate; 3-Phospho-D-glycerate; beta-D-Glucose; 3-Phospho-D-glyceroyl phosphate; alpha-D-Glucose; D-Fructose 1,6-bisphosphate; Ethanol; 2-Phospho-D-glycerate; alpha-D-Glucose 6-phosphate; 2,3-Bisphospho-D-glycerate; beta-D-Glucose 6-phosphate; Salicin; 2-(alpha-Hydroxyethyl)thiamine diphosphate; Arbutin; Arbutin 6-phosphate; Salicin 6-phosphate; Enzyme N6-(lipoyl)lysine; Enzyme N6-(dihydrolipoyl)lysine; [Dihydrolipoyllysine-residue acetyltransferase] S-acetyldihydrolipoyllysine

[Modules complete in this genome]
  Glycolysis, core module involving three-carbon compounds (M00002)
  Glycolysis (Embden-Meyerhof pathway), glucose => pyruvate (M00001)
  Pyruvate oxidation, pyruvate => acetyl-CoA (M00307)

[Related pathways]
  Citrate cycle (TCA cycle); Pentose phosphate pathway; Starch and sucrose metabolism; Pyruvate metabolism; Propanoate metabolism; Carbon fixation by Calvin cycle
